Cardiolipin Biosynthesis CL(a-13:0/a-17:0/i-13:0/i-20:0) (SMP0044427, PW045331)

Organism: Homo sapiens
Category: Disease

Description:
Cardiolipin (CL) is an important component of the inner mitochondrial membrane where it constitutes about 20% of the total lipid composition. It is essential for the optimal function of numerous enzymes that are involved in mitochondrial energy metabolism. (Wikipedia) Cardiolipin biosynthesis occurs mainly in the mitochondria, but there also exists an alternative synthesis route for CDP-diacylglycerol that takes place in the endoplasmic reticulum. This second route may supplement this pathway. All membrane-localized enzymes are coloured dark green in the image. First, dihydroxyacetone phosphate (or glycerone phosphate) from glycolysis is used by the cytosolic enzyme glycerol-3-phosphate dehydrogenase [NAD(+)] to synthesize sn-glycerol 3-phosphate. Second, the mitochondrial outer membrane enzyme glycerol-3-phosphate acyltransferase esterifies an acyl-group to the sn-1 position of sn-glycerol 3-phosphate to form 1-acyl-sn-glycerol 3-phosphate (lysophosphatidic acid or LPA). Third, the enzyme 1-acyl-sn-glycerol-3-phosphate acyltransferase converts LPA into phosphatidic acid (PA or 1,2-diacyl-sn-glycerol 3-phosphate) by esterifying an acyl-group to the sn-2 position of the glycerol backbone. PA is then transferred to the inner mitochondrial membrane to continue cardiolipin synthesis. Fourth, magnesium-dependent phosphatidate cytidylyltransferase catalyzes the conversion of PA into CDP-diacylglycerol. Fifth, CDP-diacylglycerol--glycerol-3-phosphate 3-phosphatidyltransferase synthesizes phosphatidylglycerophosphate (PGP). Sixth, phosphatidylglycerophosphatase and protein-tyrosine phosphatase dephosphorylates PGP to form phosphatidylglycerol (PG). Last, cardiolipin synthase catalyzes the synthesis of cardiolipin by transferring a phosphatidyl group from a second CDP-diacylglycerol to PG. It requires a divalent metal cation cofactor. Newly synthesized cardiolipins undergo remodeling, a process carried out by the enzyme tafazzin. A mutated tafazzin gene disrupts this post-synthetic remodeling and causes Barth syndrome (BTHS), an X-linked human disease (PMID: 16973164). BTHS patients seem to lack acyl specificity and consequently, many potential cardiolipin species can exist (PMID: 16226238).

Proteins:
Phosphatidate cytidylyltransferase 2 (CDS2, O95674); Cardiolipin synthase (CRLS1, Q9UJA2); CDP-diacylglycerol--glycerol-3-phosphate 3-phosphatidyltransferase, mitochondrial (PGS1, Q32NB8); Glycerol-3-phosphate acyltransferase 1, mitochondrial (GPAM, Q9HCL2); Glycerol-3-phosphate dehydrogenase [NAD(+)], cytoplasmic (GPD1, P21695); Phosphatidylglycerophosphatase and protein-tyrosine phosphatase 1 (PTPMT1, Q8WUK0); 1-acyl-sn-glycerol-3-phosphate acyltransferase epsilon (AGPAT5, Q9NUQ2)

Metabolites:
Anteisoheptadecanoyl-CoA; Anteisotridecanoyl-CoA; CDP-DG(a-13:0/a-17:0); CDP-DG(i-13:0/i-20:0); CL(a-13:0/a-17:0/i-13:0/i-20:0); Coenzyme A; Cytidine monophosphate; Cytidine triphosphate; Dihydroxyacetone phosphate; Glycerol 3-phosphate; Hydrogen Ion; LPA(a-13:0/0:0); NAD; NADH; PA(a-13:0/a-17:0); PG(a-13:0/a-17:0); PGP(a-13:0/a-17:0); Phosphate; Pyrophosphate; Water

Steps:
1. NADH + Dihydroxyacetone phosphate + Hydrogen Ion => NAD + Glycerol 3-phosphate; catalysed by Glycerol-3-phosphate dehydrogenase [NAD(+)], cytoplasmic (GPD1)
2. Anteisotridecanoyl-CoA + Glycerol 3-phosphate => Coenzyme A + LPA(a-13:0/0:0); catalysed by Glycerol-3-phosphate acyltransferase 1, mitochondrial (GPAM)
3. Anteisoheptadecanoyl-CoA + LPA(a-13:0/0:0) => Coenzyme A + PA(a-13:0/a-17:0); catalysed by 1-acyl-sn-glycerol-3-phosphate acyltransferase epsilon (AGPAT5)
4. Cytidine triphosphate + PA(a-13:0/a-17:0) => CDP-DG(a-13:0/a-17:0) + Pyrophosphate; catalysed by Phosphatidate cytidylyltransferase 2 (CDS2); EC 2.7.7.41
5. CDP-DG(a-13:0/a-17:0) + Glycerol 3-phosphate => Cytidine monophosphate + PGP(a-13:0/a-17:0); catalysed by CDP-diacylglycerol--glycerol-3-phosphate 3-phosphatidyltransferase, mitochondrial (PGS1); EC 2.7.8.5
6. Water + PGP(a-13:0/a-17:0) => PG(a-13:0/a-17:0) + Phosphate; catalysed by Phosphatidylglycerophosphatase and protein-tyrosine phosphatase 1 (PTPMT1)
7. PG(a-13:0/a-17:0) + CDP-DG(i-13:0/i-20:0) => Cytidine monophosphate + CL(a-13:0/a-17:0/i-13:0/i-20:0); catalysed by Cardiolipin synthase (CRLS1)

Linked pathways:
Glycolysis via Dihydroxyacetone phosphate

References:
PMID 16678169, PMID 21173190, PMID 22409430, PMID 18238778, PMID 16460752, PMID 24549054, PMID 7772607, PMID 14702039, PMID 17974005